Pathway: Biosynthesis of secondary metabolites - Ctenopharyngodon idella (grass carp) (part 2 of 2)
KEGG pathway cide01110
Organism: Ctenopharyngodon idella (grass carp) (Eukaryotes > Animals > Fishes > Cypriniformes)
Projected from a reference pathway through KEGG orthologs, so not all of it need apply to this organism.

Further reactions
1,2-Diacyl-sn-glycerol <=> Phosphatidate. ATP + 1,2-Diacyl-sn-glycerol <=> ADP + Phosphatidate (R02240, EC 2.7.1.107). Catalysed by diacylglycerol kinase (ATP): 127494186, 127495212, dgkb (127495684), dgkaa (127505054), dgkzb (127507471), 127510947, dgke (127514859), dgkza (127515186), si:dkey-172j4.3 (127516258), dgkh (127518315), dgkg (127518549), dgkab (127522676).
Links Triacylglycerol and 1,2-Diacyl-sn-glycerol. Triacylglycerol + CoA <=> 1,2-Diacyl-sn-glycerol + Acyl-CoA (R02251, EC 2.3.1.20). Catalysed by diacylglycerol O-acyltransferase 1: dgat1b (127497376).
Phosphatidylcholine <=> (9Z,12Z,15Z)-Octadecatrienoic acid. Phosphatidylcholine + H2O <=> 1-Acyl-sn-glycero-3-phosphocholine + (9Z,12Z,15Z)-Octadecatrienoic acid (R07859, EC 3.1.1.4). Catalysed by secretory phospholipase A2: proca1 (127495945), pla2g10 (127509195), pla2g12a (127512029), 127517530, 127517531, pla2g3 (127520664), pla2g12b (127525269); phospholipase B1, membrane-associated: plb1 (127498944); cytosolic phospholipase A2: 127495782, 127498743, pla2g4f.1 (127498856), pla2g4f.2 (127498857), pla2g4ab (127502123), 127512115, 127512273, 127512906, 127512908, 127513086, 127513088, 127513089, 127513090, 127513122, 127513529; calcium-independent phospholipase A2: pla2g6 (127520312); HRAS-like suppressor 3: 127500645, 127525640.
Phosphatidylcholine <=> (9Z,12Z,15Z)-Octadecatrienoic acid. Phosphatidylcholine + H2O <=> 2-Acyl-sn-glycero-3-phosphocholine + (9Z,12Z,15Z)-Octadecatrienoic acid (R07860, EC 3.1.1.32). Catalysed by HRAS-like suppressor 3: 127500645, 127525640.
Phosphatidylethanolamine <=> Phosphatidyl-N-methylethanolamine. S-Adenosyl-L-methionine + Phosphatidylethanolamine <=> S-Adenosyl-L-homocysteine + Phosphatidyl-N-methylethanolamine (R02056, EC 2.1.1.17). Catalysed by phosphatidylethanolamine/phosphatidyl-N-methylethanolamine N-methyltransferase: pemt (127523505).
Phosphatidyl-N-methylethanolamine <=> Phosphatidyl-N-dimethylethanolamine. S-Adenosyl-L-methionine + Phosphatidyl-N-methylethanolamine <=> S-Adenosyl-L-homocysteine + Phosphatidyl-N-dimethylethanolamine (R03424, EC 2.1.1.71). Catalysed by phosphatidylethanolamine/phosphatidyl-N-methylethanolamine N-methyltransferase: pemt.
Phosphatidyl-N-dimethylethanolamine <=> Phosphatidylcholine. S-Adenosyl-L-methionine + Phosphatidyl-N-dimethylethanolamine <=> S-Adenosyl-L-homocysteine + Phosphatidylcholine (R01320, EC 2.1.1.71). Catalysed by phosphatidylethanolamine/phosphatidyl-N-methylethanolamine N-methyltransferase: pemt.
Phosphatidylethanolamine <=> 1,2-Diacyl-sn-glycerol. CDP-ethanolamine + 1,2-Diacyl-sn-glycerol <=> CMP + Phosphatidylethanolamine (R02057, EC 2.7.8.1). Catalysed by ethanolaminephosphotransferase: selenoi (127504949); choline/ethanolamine phosphotransferase: cept1a (127517422), cept1b (127520277).
Phosphatidylserine <=> Phosphatidylethanolamine. Phosphatidylethanolamine + L-Serine <=> Phosphatidylserine + Ethanolamine (R07376, EC 2.7.8.29). Catalysed by phosphatidylserine synthase 2: ptdss2 (127507387).
ADP <=> ATP. ATP + NDP <=> ADP + Nucleoside triphosphate (R00331, EC 2.7.4.6). Catalysed by nucleoside-diphosphate kinase: 127500484, nme6 (127501866), nme4 (127508340), nme3 (127509674), nme7 (127514782), nme2a (127523920); adenylate/nucleoside-diphosphate kinase: ak9 (127502797).
L-Ornithine <=> L-Glutamate 5-semialdehyde. L-Ornithine + 2-Oxoglutarate <=> L-Glutamate 5-semialdehyde + L-Glutamate (R00667, EC 2.6.1.13). Catalysed by ornithine--oxo-acid transaminase: oat (127523286).
L-Glutamate 5-semialdehyde <=> L-Glutamyl 5-phosphate. L-Glutamate 5-semialdehyde + Orthophosphate + NADP+ <=> L-Glutamyl 5-phosphate + NADPH + H+ (R03313, EC 1.2.1.41). Catalysed by delta-1-pyrroline-5-carboxylate synthetase: aldh18a1.
L-Ornithine <=> Putrescine. L-Ornithine <=> Putrescine + CO2 (R00670, EC 4.1.1.17). Catalysed by ornithine decarboxylase: odc1 (127498711).
N-Methylputrescine <=> 1-Methylpyrrolinium. N-Methylputrescine + Oxygen + H+ <=> 1-Methylpyrrolinium + Hydrogen peroxide + Ammonia (R04027, EC 1.4.3.21). Catalysed by primary-amine oxidase: aoc2.
S-Adenosylmethioninamine + Putrescine <=> Spermidine. S-Adenosylmethioninamine + Putrescine <=> 5'-Methylthioadenosine + Spermidine (R01920, EC 2.5.1.16). Catalysed by spermidine synthase: srm (127504825).
sn-Glycerol 3-phosphate <=> Glycerone phosphate. sn-Glycerol 3-phosphate + NAD+ <=> Glycerone phosphate + NADH + H+ (R00842, EC 1.1.1.8). Catalysed by glycerol-3-phosphate dehydrogenase (NAD+): gpd1l (127497954), gpd1c (127501491), gpd1a (127516990), gpd1b (127519794).
sn-Glycerol 3-phosphate <=> Glycerone phosphate. sn-Glycerol 3-phosphate + FAD <=> Glycerone phosphate + FADH2 (R00848, EC 1.1.5.3). Catalysed by glycerol-3-phosphate dehydrogenase: gpd2 (127514754).
sn-Glycerol 3-phosphate <=> 1-Acyl-sn-glycerol 3-phosphate. sn-Glycerol 3-phosphate + Acyl-CoA <=> 1-Acyl-sn-glycerol 3-phosphate + CoA (R00851, EC 2.3.1.15). Catalysed by glycerol-3-phosphate O-acyltransferase 1/2: gpam (127523583); glycerol-3-phosphate O-acyltransferase 3/4: gpat3 (127503688), 127517645, gpat4 (127521278).
D-Ribulose 5-phosphate <=> D-Xylulose 5-phosphate (R01529, EC 5.1.3.1). Catalysed by ribulose-phosphate 3-epimerase: rpe (127518606).
4-Hydroxy-3-polyprenylbenzoate <=> 3,4-Dihydroxy-5-polyprenylbenzoate. 4-Hydroxy-3-polyprenylbenzoate + 2 Reduced [2Fe-2S] ferredoxin + Oxygen + 2 H+ <=> 3,4-Dihydroxy-5-polyprenylbenzoate + 2 Oxidized [2Fe-2S] ferredoxin + H2O (R08770, EC 1.14.15.45). Catalysed by 4-hydroxy-3-polyprenylbenzoate 5-hydroxylase / 2-methoxy-6-polyprenylphenol 4-hydroxylase: coq6 (127499225).
3,4-Dihydroxy-5-polyprenylbenzoate <=> 3-Methoxy-4-hydroxy-5-polyprenylbenzoate. 3,4-Dihydroxy-5-polyprenylbenzoate + S-Adenosyl-L-methionine <=> 3-Methoxy-4-hydroxy-5-polyprenylbenzoate + S-Adenosyl-L-homocysteine (R08771, EC 2.1.1.114). Catalysed by polyprenyldihydroxybenzoate methyltransferase / 3-demethylubiquinol 3-O-methyltransferase: coq3 (127497537).
3-Methoxy-4-hydroxy-5-polyprenylbenzoate <=> 2-Polyprenyl-6-methoxyphenol. 3-Methoxy-4-hydroxy-5-polyprenylbenzoate <=> 2-Polyprenyl-6-methoxyphenol + CO2 (R08772, EC 4.1.1.130). Catalysed by 4-hydroxy-3-methoxy-5-polyprenylbenzoate decarboxylase: coq4 (127513419).
2-Polyprenyl-6-methoxyphenol <=> 2-Polyprenyl-6-methoxy-1,4-benzoquinone. 2-Polyprenyl-6-methoxyphenol + Oxygen <=> 2-Polyprenyl-6-methoxy-1,4-benzoquinone + H2O (R08773, EC 1.14.13.-). Catalysed by 4-hydroxy-3-polyprenylbenzoate 5-hydroxylase / 2-methoxy-6-polyprenylphenol 4-hydroxylase: coq6.
2-Polyprenyl-6-methoxy-1,4-benzoquinone <=> 2-Polyprenyl-3-methyl-6-methoxy-1,4-benzoquinone. 2-Polyprenyl-6-methoxy-1,4-benzoquinone + S-Adenosyl-L-methionine <=> 2-Polyprenyl-3-methyl-6-methoxy-1,4-benzoquinone + S-Adenosyl-L-homocysteine (R08774). Catalysed by 2-methoxy-6-polyprenyl-1,4-benzoquinol methylase: coq5.
2-Polyprenyl-3-methyl-5-hydroxy-6-methoxy-1,4-benzoquinone <=> Ubiquinone. 2-Polyprenyl-3-methyl-5-hydroxy-6-methoxy-1,4-benzoquinone + S-Adenosyl-L-methionine <=> Ubiquinone + S-Adenosyl-L-homocysteine (R08781, EC 2.1.1.64). Catalysed by polyprenyldihydroxybenzoate methyltransferase / 3-demethylubiquinol 3-O-methyltransferase: coq3.
D-Fructose 6-phosphate <=> D-Fructose 1,6-bisphosphate. ATP + D-Fructose 6-phosphate <=> ADP + D-Fructose 1,6-bisphosphate (R00756, EC 2.7.1.11). Catalysed by 6-phosphofructokinase 1: pfkpb (127500611), pfkma (127505455), pfkpa (127506244), pfkmb (127514685), pfkla (127518834), pfklb (127522865).
D-Fructose 1,6-bisphosphate <=> Glycerone phosphate + D-Glyceraldehyde 3-phosphate (R01068, EC 4.1.2.13). Catalysed by fructose-bisphosphate aldolase, class I: aldob (127494072), aldoca (127495258), aldocb (127503163), aldoaa (127508594), aldoab (127524097).
D-Glyceraldehyde 3-phosphate <=> Glycerone phosphate (R01015, EC 5.3.1.1). Catalysed by triosephosphate isomerase (TIM): tpi1b (127496639), tpi1a (127501463).
D-Glyceraldehyde 3-phosphate <=> 3-Phospho-D-glyceroyl phosphate. D-Glyceraldehyde 3-phosphate + Orthophosphate + NAD+ <=> 3-Phospho-D-glyceroyl phosphate + NADH + H+ (R01061, EC 1.2.1.12). Catalysed by glyceraldehyde 3-phosphate dehydrogenase (phosphorylating): gapdh (127497273); glyceraldehyde-3-phosphate dehydrogenase (phosphorylating), spermatogenic: gapdhs (127497014).
D-Glyceraldehyde 3-phosphate + D-Fructose 6-phosphate <=> D-Erythrose 4-phosphate + D-Xylulose 5-phosphate. D-Fructose 6-phosphate + D-Glyceraldehyde 3-phosphate <=> D-Erythrose 4-phosphate + D-Xylulose 5-phosphate (R01067, EC 2.2.1.1). Catalysed by transketolase: tktb (127505340), tkta (127522511).
D-Glyceraldehyde 3-phosphate + Sedoheptulose 7-phosphate <=> D-Xylulose 5-phosphate + D-Ribose 5-phosphate. Sedoheptulose 7-phosphate + D-Glyceraldehyde 3-phosphate <=> D-Ribose 5-phosphate + D-Xylulose 5-phosphate (R01641, EC 2.2.1.1). Catalysed by transketolase: tktb, tkta.
D-Ribose 5-phosphate <=> 5-Phospho-alpha-D-ribose 1-diphosphate. ATP + D-Ribose 5-phosphate <=> AMP + 5-Phospho-alpha-D-ribose 1-diphosphate (R01049, EC 2.7.6.1). Catalysed by ribose-phosphate pyrophosphokinase: prps1b (127494184), prps1a (127512979).
D-Ribose 5-phosphate <=> D-Ribulose 5-phosphate (R01056, EC 5.3.1.6). Catalysed by ribose 5-phosphate isomerase A: rpia (127525286).
D-Glyceraldehyde 3-phosphate + Sedoheptulose 7-phosphate <=> D-Erythrose 4-phosphate + D-Fructose 6-phosphate. Sedoheptulose 7-phosphate + D-Glyceraldehyde 3-phosphate <=> D-Erythrose 4-phosphate + D-Fructose 6-phosphate (R08575, EC 2.2.1.2). Catalysed by transaldolase: taldo1 (127499529).
D-Fructose 6-phosphate <=> D-Fructose 1,6-bisphosphate. D-Fructose 1,6-bisphosphate + H2O <=> D-Fructose 6-phosphate + Orthophosphate (R00762, EC 3.1.3.11). Catalysed by fructose-1,6-bisphosphatase I: fbp1b (127512228), fbp2 (127513354), fbp1a (127513356).
L-2-Aminoadipate <=> 2-Oxoadipate. L-2-Aminoadipate + 2-Oxoglutarate <=> 2-Oxoadipate + L-Glutamate (R01939, EC 2.6.1.39). Catalysed by kynurenine/2-aminoadipate aminotransferase: aadat (127516649).
2-Oxoadipate <=> Glutaryl-CoA. 2-Oxoadipate + CoA + NAD+ <=> Glutaryl-CoA + CO2 + NADH + H+ (R01933, EC 1.2.1.-). Catalysed by dihydrolipoyl dehydrogenase: dldh; 2-oxoglutarate dehydrogenase E2 component (dihydrolipoamide succinyltransferase): dlst; 2-oxoadipate dehydrogenase E1 component: dhtkd1 (127507467).
Glutaryl-CoA <=> Crotonoyl-CoA. Glutaryl-CoA + Electron-transferring flavoprotein <=> Crotonoyl-CoA + Reduced electron-transferring flavoprotein + CO2 (R02488, EC 1.3.8.6). Catalysed by glutaryl-CoA dehydrogenase: gcdha (127514652).
L-2-Aminoadipate 6-semialdehyde <=> N6-(L-1,3-Dicarboxypropyl)-L-lysine. N6-(L-1,3-Dicarboxypropyl)-L-lysine + NAD+ + H2O <=> L-Glutamate + L-2-Aminoadipate 6-semialdehyde + NADH + H+ (R02313, EC 1.5.1.9). Catalysed by alpha-aminoadipic semialdehyde synthase: aass (127507189).
N6-(L-1,3-Dicarboxypropyl)-L-lysine <=> L-Lysine. N6-(L-1,3-Dicarboxypropyl)-L-lysine + NADP+ + H2O <=> L-Lysine + 2-Oxoglutarate + NADPH + H+ (R00716, EC 1.5.1.8). Catalysed by alpha-aminoadipic semialdehyde synthase: aass.
L-2-Aminoadipate <=> L-2-Aminoadipate 6-semialdehyde. L-2-Aminoadipate 6-semialdehyde + NAD+ + H2O <=> L-2-Aminoadipate + NADH + H+ (R03102, EC 1.2.1.31). Catalysed by aldehyde dehydrogenase family 7 member A1: aldh7a1.
L-2-Aminoadipate <=> L-2-Aminoadipate 6-semialdehyde. L-2-Aminoadipate 6-semialdehyde + NADP+ + H2O <=> L-2-Aminoadipate + NADPH + H+ (R03103, EC 1.2.1.31). Catalysed by aldehyde dehydrogenase family 7 member A1: aldh7a1.
Cephalosporin C <=> (7R)-7-(5-Carboxy-5-oxopentanoyl)aminocephalosporinate. Cephalosporin C + H2O + Oxygen <=> (7R)-7-(5-Carboxy-5-oxopentanoyl)aminocephalosporinate + Ammonia + Hydrogen peroxide (R07400, EC 1.4.3.3). Catalysed by D-amino-acid oxidase: 127512514, dao.3 (127512516).
S-Adenosyl-L-methionine <=> S-Adenosylmethioninamine. S-Adenosyl-L-methionine + H+ <=> S-Adenosylmethioninamine + CO2 (R00178, EC 4.1.1.50). Catalysed by S-adenosylmethionine decarboxylase: amd1 (127502844).
L-Arginine <=> Urea + L-Ornithine. L-Arginine + H2O <=> L-Ornithine + Urea (R00551, EC 3.5.3.1). Catalysed by arginase: arg1 (127524079), arg2 (127524453).
L-Arginine <=> L-Citrulline. 2 L-Arginine + 4 Oxygen + 3 NADPH + 3 H+ <=> 2 Nitric oxide + 2 L-Citrulline + 3 NADP+ + 4 H2O (R00557, EC 1.14.13.39). Catalysed by nitric-oxide synthase, brain: nos1 (127513479).
Propanoyl-CoA <=> (S)-Methylmalonyl-CoA. ATP + Propanoyl-CoA + HCO3- <=> ADP + Orthophosphate + (S)-Methylmalonyl-CoA (R01859, EC 6.4.1.3). Catalysed by propionyl-CoA carboxylase alpha subunit: pcca (127509221); propionyl-CoA carboxylase beta subunit: pccb (127525734).
Isocitrate <=> 2-Oxoglutarate. Isocitrate + NAD+ <=> 2-Oxoglutarate + CO2 + NADH + H+ (R00709, EC 1.1.1.41). Catalysed by isocitrate dehydrogenase (NAD+): idh3b (127503387), idh3g (127504537), 127505512, idh3a (127506996).
Isocitrate <=> Oxalosuccinate. Isocitrate + NADP+ <=> Oxalosuccinate + NADPH + H+ (R01899, EC 1.1.1.42). Catalysed by isocitrate dehydrogenase: idh2 (127499566), idh1 (127518453).
Oxalosuccinate <=> 2-Oxoglutarate. Oxalosuccinate <=> 2-Oxoglutarate + CO2 (R00268, EC 1.1.1.42). Catalysed by isocitrate dehydrogenase: idh2, idh1.
(S)-Malate <=> Fumarate. (S)-Malate <=> Fumarate + H2O (R01082, EC 4.2.1.2). Catalysed by fumarate hydratase, class II: fh (127523204).
D-Glucose 1-phosphate <=> alpha-D-Glucose 6-phosphate (R00959, EC 5.4.2.2). Catalysed by phosphoglucomutase: pgm1 (127513990), 127523241; phosphoglucomutase / phosphopentomutase: pgm2 (127522580).
alpha-D-Glucose 6-phosphate <=> beta-D-Glucose 6-phosphate (R02739, EC 5.3.1.9). Catalysed by glucose-6-phosphate isomerase: gpib (127499972), 127500228, gpia (127507013).
beta-D-Glucose 6-phosphate <=> D-Glucono-1,5-lactone 6-phosphate. beta-D-Glucose 6-phosphate + NADP+ <=> D-Glucono-1,5-lactone 6-phosphate + NADPH + H+ (R02736, EC 1.1.1.363, 1.1.1.49). Catalysed by glucose-6-phosphate 1-dehydrogenase: g6pd (127504759); hexose-6-phosphate dehydrogenase: h6pd (127514064).
D-Glucono-1,5-lactone 6-phosphate <=> 6-Phospho-D-gluconate. D-Glucono-1,5-lactone 6-phosphate + H2O <=> 6-Phospho-D-gluconate (R02035, EC 3.1.1.31). Catalysed by 6-phosphogluconolactonase: pgls (127508329); hexose-6-phosphate dehydrogenase: h6pd.
6-Phospho-D-gluconate <=> D-Ribulose 5-phosphate. 6-Phospho-D-gluconate + NADP+ <=> D-Ribulose 5-phosphate + CO2 + NADPH + H+ (R01528, EC 1.1.1.44). Catalysed by 6-phosphogluconate dehydrogenase: pgd (127504820).
6-Phospho-D-gluconate <=> D-Ribulose 5-phosphate. 6-Phospho-D-gluconate + NAD+ <=> D-Ribulose 5-phosphate + CO2 + NADH + H+ (R10221, EC 1.1.1.343). Catalysed by 6-phosphogluconate dehydrogenase: pgd.
beta-D-Glucose 6-phosphate <=> D-Glucono-1,5-lactone 6-phosphate. beta-D-Glucose 6-phosphate + NAD+ <=> D-Glucono-1,5-lactone 6-phosphate + NADH + H+ (R10907, EC 1.1.1.363). Catalysed by glucose-6-phosphate 1-dehydrogenase: g6pd.
alpha-D-Glucose 6-phosphate <=> beta-D-Fructose 6-phosphate (R02740, EC 5.3.1.9). Catalysed by glucose-6-phosphate isomerase: gpib, 127500228, gpia.
alpha-D-Glucose 6-phosphate <=> D-Fructose 6-phosphate (R13199, EC 5.3.1.9). Catalysed by glucose-6-phosphate isomerase: gpib, 127500228, gpia.
D-Glucose 1-phosphate <=> D-Glucose 6-phosphate (R08639, EC 5.4.2.2). Catalysed by phosphoglucomutase: pgm1, 127523241.
D-Glucose 6-phosphate <=> D-Glucose. ATP + D-Glucose <=> ADP + D-Glucose 6-phosphate (R00299, EC 2.7.1.1, 2.7.1.2). Catalysed by hexokinase: hk2 (127512817), hkdc1 (127524898), hk1 (127524899); glucokinase: gck (127518029).
D-Glucono-1,5-lactone <=> D-Gluconic acid. D-Glucono-1,5-lactone + H2O <=> D-Gluconic acid (R01519, EC 3.1.1.17). Catalysed by gluconolactonase: rgn (127514421).
D-Glucose 6-phosphate <=> D-Glucose. D-Glucose 6-phosphate + H2O <=> D-Glucose + Orthophosphate (R00303, EC 3.1.3.9). Catalysed by glucose-6-phosphatase: g6pc1b (127508450), g6pc3 (127523368), g6pc1a.2 (127523689), g6pc1a.1 (127523691).
D-Glucose 6-phosphate <=> D-Fructose 6-phosphate (R00771, EC 5.3.1.9). Catalysed by glucose-6-phosphate isomerase: gpib, 127500228, gpia.
D-Glucose 6-phosphate <=> 1D-myo-Inositol 3-phosphate (R07324, EC 5.5.1.4). Catalysed by myo-inositol-1-phosphate synthase: 127496391.
1D-myo-Inositol 3-phosphate <=> myo-Inositol. 1D-myo-Inositol 3-phosphate + H2O <=> myo-Inositol + Orthophosphate (R01187, EC 3.1.3.25). Catalysed by myo-inositol-1(or 4)-monophosphatase: impa2 (127506423), impa1 (127524999).
Starch <=> D-Glucose 1-phosphate. Starch + Orthophosphate <=> Amylose + D-Glucose 1-phosphate (R02111, EC 2.4.1.1). Catalysed by glycogen phosphorylase: pygb (127498152), pygma (127504089), pygmb (127516259), pygl (127525058); glycogen debranching enzyme: 127497175.
alpha,alpha-Trehalose <=> D-Glucose. alpha,alpha-Trehalose + H2O <=> 2 D-Glucose (R00010, EC 3.2.1.28). Catalysed by alpha,alpha-trehalase: treh (127499821).
Succinate <=> Succinyl-CoA. GTP + Succinate + CoA <=> GDP + Orthophosphate + Succinyl-CoA (R00432, EC 6.2.1.4). Catalysed by succinyl-CoA synthetase alpha subunit: suclg1 (127514974); succinyl-CoA synthetase beta subunit: sucla2 (127514735), suclg2 (127522317).
Succinate <=> Succinyl-CoA. ITP + Succinate + CoA <=> IDP + Orthophosphate + Succinyl-CoA (R00727, EC 6.2.1.4). Catalysed by succinyl-CoA synthetase alpha subunit: suclg1; succinyl-CoA synthetase beta subunit: sucla2, suclg2.
Succinate <=> Fumarate. Quinone + Succinate <=> Hydroquinone + Fumarate (R02164, EC 1.3.5.1). Catalysed by succinate dehydrogenase (ubiquinone) flavoprotein subunit: sdha (127500649); succinate dehydrogenase (ubiquinone) iron-sulfur subunit: 127505350, sdhb (127521355); succinate dehydrogenase (ubiquinone) cytochrome b560 subunit: sdhc (127495966); succinate dehydrogenase (ubiquinone) membrane anchor subunit: sdhdb (127495969), sdhda (127512567).
L-Threonine <=> Glycine. L-Threonine <=> Glycine + Acetaldehyde (R00751, EC 4.1.2.48). Catalysed by threonine aldolase: tha1 (127523875).
L-Threonine <=> 2-Oxobutanoate. L-Threonine <=> 2-Oxobutanoate + Ammonia (R00996, EC 4.3.1.19). Catalysed by threonine dehydratase: 127525240; L-serine/L-threonine ammonia-lyase: sdsl.
Fe-coproporphyrin III <=> Coproporphyrin III. Fe-coproporphyrin III + 2 H+ <=> Coproporphyrin III + Fe2+ (R11329, EC 4.99.1.9). Catalysed by protoporphyrin/coproporphyrin ferrochelatase: fech.
Aminofructose 6-phosphate <=> Iminoerythrose 4-phosphate. Aminofructose 6-phosphate + D-Ribose 5-phosphate <=> Iminoerythrose 4-phosphate + Sedoheptulose 7-phosphate (R06590, EC 2.2.1.1). Catalysed by transketolase: tktb, tkta.
Cadaverine <=> 5-Aminopentanal. Cadaverine + H2O + Oxygen <=> 5-Aminopentanal + Ammonia + Hydrogen peroxide (R06740, EC 1.4.3.21). Catalysed by primary-amine oxidase: aoc2.
AMP <=> ADP. ADP + H2O <=> AMP + Orthophosphate (R00122, EC 3.6.1.5). Catalysed by apyrase: 127495847, 127495848, entpd3, entpd8, entpd1.
AMP <=> ADP. ATP + AMP <=> 2 ADP (R00127, EC 2.7.4.3). Catalysed by adenylate kinase: ak7b (127498647), ak2 (127500795), ak1 (127512030), ak5l (127512673), ak8 (127512702), ak4 (127513993), ak5 (127523548); adenylate kinase: ak6 (127512858); adenylate/nucleoside-diphosphate kinase: ak9.
AMP <=> IMP. AMP + H2O <=> IMP + Ammonia (R00181, EC 3.5.4.6). Catalysed by AMP deaminase: ampd3b (127499645), 127499647, ampd3a (127515455), ampd2b (127516991), ampd1 (127517201), ampd2a (127521141).
IMP <=> 1-(5'-Phosphoribosyl)-5-formamido-4-imidazolecarboxamide. IMP + H2O <=> 1-(5'-Phosphoribosyl)-5-formamido-4-imidazolecarboxamide (R01127, EC 3.5.4.10). Catalysed by phosphoribosylaminoimidazolecarboxamide formyltransferase / IMP cyclohydrolase: atic (127509587).
IMP <=> Xanthosine 5'-phosphate. IMP + NAD+ + H2O <=> Xanthosine 5'-phosphate + NADH + H+ (R01130, EC 1.1.1.205). Catalysed by IMP dehydrogenase: impdh1a (127499357), impdh1b (127510812), impdh2 (127517723).
Xanthosine 5'-phosphate <=> Xanthine. Xanthosine 5'-phosphate + Diphosphate <=> Xanthine + 5-Phospho-alpha-D-ribose 1-diphosphate (R02142, EC 2.4.2.8). Catalysed by hypoxanthine phosphoribosyltransferase: hprt1l (127506805), hprt1 (127525726).
Xanthosine 5'-phosphate <=> Xanthosine. Xanthosine 5'-phosphate + H2O <=> Xanthosine + Orthophosphate (R02719, EC 3.1.3.5). Catalysed by 5'-nucleotidase: nt5c1ab (127499079), nt5c1aa (127501362), nt5c1bb (127501811), 127506984, nt5c2l1 (127520693), nt5c2b (127520984), 127523506, nt5c2a (127524840), 127525345, 127525522, 127525523; 5'-nucleotidase: nt5e (127502576).
Xanthosine <=> Xanthine. Xanthosine + Orthophosphate <=> Xanthine + alpha-D-Ribose 1-phosphate (R02297, EC 2.4.2.1). Catalysed by purine-nucleoside phosphorylase: pnp5b (127496666), pnp4b (127497575), pnp6 (127500259), pnp5a (127515812), pnp4a (127522776).
AMP <=> ADP. Nucleoside triphosphate + AMP <=> NDP + ADP (R00333, EC 2.7.4.10). Catalysed by nucleoside-triphosphate--adenylate kinase: ak3 (127520550).
L-Asparagine <=> L-Aspartate. L-Asparagine + H2O <=> L-Aspartate + Ammonia (R00485, EC 3.5.1.1). Catalysed by L-asparaginase / beta-aspartyl-peptidase: si:dkey-103j14.5 (127524388), asrgl1 (127525222).
Sulfate <=> Adenylyl sulfate. ATP + Sulfate <=> Diphosphate + Adenylyl sulfate (R00529, EC 2.7.7.4). Catalysed by 3'-phosphoadenosine 5'-phosphosulfate synthase: papss2a (127498493), papss1 (127515712), papss2b (127523374).
L-Asparagine <=> L-Aspartate. ATP + L-Aspartate + L-Glutamine + H2O <=> AMP + Diphosphate + L-Asparagine + L-Glutamate (R00578, EC 6.3.5.4). Catalysed by asparagine synthase (glutamine-hydrolysing): asns (127500603).
N-Acetylornithine <=> L-Ornithine. N-Acetylornithine + H2O <=> Acetate + L-Ornithine (R00669, EC 3.5.1.14). Catalysed by aminoacylase: acy1 (127521970).
(S)-Lactate <=> Pyruvate. (S)-Lactate + NAD+ <=> Pyruvate + NADH + H+ (R00703, EC 1.1.1.27). Catalysed by L-lactate dehydrogenase: ldhbb (127506628), ldha (127506701), ldhba (127510980).
Ethanol <=> Acetaldehyde. Ethanol + NADP+ <=> Acetaldehyde + NADPH + H+ (R00746, EC 1.1.1.2). Catalysed by alcohol dehydrogenase (NADP+): akr1a1a (127513707), akr1a1b (127514816).
Ethanol <=> Acetaldehyde. Ethanol + NAD+ <=> Acetaldehyde + NADH + H+ (R00754, EC 1.1.1.1). Catalysed by S-(hydroxymethyl)glutathione dehydrogenase / alcohol dehydrogenase: adh5 (127494235), 127494290, zgc:77938 (127494291), 127525570, 127525571.
5-Phosphoribosylamine <=> 5-Phospho-alpha-D-ribose 1-diphosphate. 5-Phosphoribosylamine + Diphosphate + L-Glutamate <=> L-Glutamine + 5-Phospho-alpha-D-ribose 1-diphosphate + H2O (R01072, EC 2.4.2.14). Catalysed by amidophosphoribosyltransferase: ppat (127502656).
L-Leucine <=> 4-Methyl-2-oxopentanoate. L-Leucine + 2-Oxoglutarate <=> 4-Methyl-2-oxopentanoate + L-Glutamate (R01090, EC 2.6.1.42). Catalysed by branched-chain amino acid aminotransferase: bcat1.
Butanoyl-CoA <=> Crotonoyl-CoA. Butanoyl-CoA + FAD <=> FADH2 + Crotonoyl-CoA (R01175, EC 1.3.3.6, 1.3.8.1, 1.3.8.7). Catalysed by acyl-CoA oxidase: acox1, acox3; butyryl-CoA dehydrogenase: acads (127519711); acyl-CoA dehydrogenase: acadm (127506758); short-chain 2-methylacyl-CoA dehydrogenase: acadsb (127523211).
alpha-D-Glucose <=> beta-D-Glucose (R01602, EC 5.1.3.3). Catalysed by aldose 1-epimerase: galm (127525327).
beta-D-Glucose <=> beta-D-Glucose 6-phosphate. ATP + beta-D-Glucose <=> ADP + beta-D-Glucose 6-phosphate (R01600, EC 2.7.1.1, 2.7.1.2). Catalysed by hexokinase: hk2, hkdc1, hk1; glucokinase: gck.
beta-D-Glucose <=> beta-D-Glucose 6-phosphate. beta-D-Glucose + ADP <=> beta-D-Glucose 6-phosphate + AMP (R09086, EC 2.7.1.147). Catalysed by ADP-dependent glucokinase: adpgk2 (127498808), adpgk (127507284).
alpha-D-Glucose <=> alpha-D-Glucose 6-phosphate. ATP + alpha-D-Glucose <=> ADP + alpha-D-Glucose 6-phosphate (R01786, EC 2.7.1.1, 2.7.1.2). Catalysed by hexokinase: hk2, hkdc1, hk1; glucokinase: gck.
(S)-3-Hydroxybutanoyl-CoA <=> Acetoacetyl-CoA. (S)-3-Hydroxybutanoyl-CoA + NAD+ <=> Acetoacetyl-CoA + NADH + H+ (R01975, EC 1.1.1.35). Catalysed by 3-hydroxyacyl-CoA dehydrogenase: hadh (127515634); enoyl-CoA hydratase / 3-hydroxyacyl-CoA dehydrogenase / 3,2-trans-enoyl-CoA isomerase: ehhadh (127518238).
2-Hexaprenyl-3-methyl-5-hydroxy-6-methoxy-1,4-benzoquinone <=> Ubiquinone-6. 2-Hexaprenyl-3-methyl-5-hydroxy-6-methoxy-1,4-benzoquinone + S-Adenosyl-L-methionine <=> Ubiquinone-6 + S-Adenosyl-L-homocysteine (R02175, EC 2.1.1.64). Catalysed by polyprenyldihydroxybenzoate methyltransferase / 3-demethylubiquinol 3-O-methyltransferase: coq3.
Bilirubin <=> Bilirubin beta-diglucuronide. 2 UDP-glucuronate + Bilirubin <=> 2 UDP + Bilirubin beta-diglucuronide (R02389, EC 2.4.1.17). Catalysed by glucuronosyltransferase: 127499715, 127499963, 127506155, 127506652, ugt5a2 (127506653), 127506654, ugt5a1 (127506655), 127506656, 127506657, 127506658, 127510138, 127513198, 127513199, 127513619, ugt5g1 (127514364), ugt5e1 (127517075), 127518436, 127518444, 127519056, ugt5g2 (127520880), ugt5d1 (127521461), 127522205.
Bilirubin beta-diglucuronide <=> D-Urobilinogen. Bilirubin beta-diglucuronide + 2 H2O + 3 Reduced acceptor <=> D-Urobilinogen + 2 D-Glucuronate + 3 Acceptor (R04979, EC 3.2.1.31). Catalysed by beta-glucuronidase: gusb (127513083).
Bilirubin <=> Biliverdin. Bilirubin + NAD+ <=> Biliverdin + NADH + H+ (R02391, EC 1.3.1.24). Catalysed by biliverdin reductase: blvra (127497671); biliverdin reductase / flavin reductase: blvrb (127499299).
Bilirubin <=> Biliverdin. Bilirubin + NADP+ <=> Biliverdin + NADPH + H+ (R02393, EC 1.3.1.24). Catalysed by biliverdin reductase: blvra; biliverdin reductase / flavin reductase: blvrb.
Prunasin <=> Mandelonitrile. Prunasin + H2O <=> Mandelonitrile + D-Glucose (R02558, EC 3.2.1.21). Catalysed by beta-glucosidase: gba3.
Long-chain acyl-CoA <=> Long-chain fatty acid. Long-chain acyl-CoA + H2O <=> Long-chain fatty acid + CoA (R09450, EC 3.1.2.2). Catalysed by acyl-coenzyme A thioesterase 1/2/4: acot20 (127502988); acyl-coenzyme A thioesterase THEM4: them4 (127497475); acyl-coenzyme A thioesterase 7: acot7 (127517611).
Long-chain acyl-CoA <=> Long-chain alcohol. Long-chain acyl-CoA + 2 NADPH + 2 H+ <=> Long-chain alcohol + 2 NADP+ + CoA (R10104, EC 1.2.1.84). Catalysed by alcohol-forming fatty acyl-CoA reductase: far1 (127507337), si:dkey-97m3.1 (127511023).
Prunasin <=> Amygdalin. Prunasin + D-Glucose <=> Amygdalin + H2O (R02985, EC 3.2.1.21). Catalysed by beta-glucosidase: gba3.
(S)-3-Hydroxybutanoyl-CoA <=> Crotonoyl-CoA. (S)-3-Hydroxybutanoyl-CoA <=> Crotonoyl-CoA + H2O (R03026, EC 4.2.1.17). Catalysed by enoyl-CoA hydratase: echs1 (127525497); enoyl-CoA hydratase / 3-hydroxyacyl-CoA dehydrogenase / 3,2-trans-enoyl-CoA isomerase: ehhadh; enoyl-CoA hydratase / long-chain 3-hydroxyacyl-CoA dehydrogenase: hadhab (127498262), hadhaa (127502128).
(S)-2-Methylbutanoyl-CoA <=> 2-Methylbut-2-enoyl-CoA. (S)-2-Methylbutanoyl-CoA + Acceptor <=> 2-Methylbut-2-enoyl-CoA + Reduced acceptor (R03172, EC 1.3.8.1, 1.3.8.5, 1.3.8.7). Catalysed by butyryl-CoA dehydrogenase: acads; acyl-CoA dehydrogenase: acadm; short-chain 2-methylacyl-CoA dehydrogenase: acadsb.
Links (S)-2-Methylbutanoyl-CoA and CoA. (S)-2-Methylbutanoyl-CoA + Enzyme N6-(dihydrolipoyl)lysine <=> CoA + [Dihydrolipoyllysine-residue (2-methylpropanoyl)transferase] S-(2-methylbutanoyl)dihydrolipoyllysine (R03174, EC 2.3.1.168). Catalysed by 2-oxoisovalerate dehydrogenase E2 component (dihydrolipoyl transacylase): dbt (127520542).
Lathosterol <=> 5alpha-Cholest-8-en-3beta-ol (R03353, EC 5.3.3.5). Catalysed by cholestenol Delta-isomerase: ebp.
Calcidiol <=> Vitamin D3. Calcidiol + [Oxidized NADPH---hemoprotein reductase] + H2O <=> Vitamin D3 + [Reduced NADPH---hemoprotein reductase] + Oxygen (R03611, EC 1.14.14.24). Catalysed by vitamin D 25-hydroxylase: cyp2r1 (127515288).
5-Phosphoribosylamine <=> 5'-Phosphoribosylglycinamide. ATP + 5-Phosphoribosylamine + Glycine <=> ADP + Orthophosphate + 5'-Phosphoribosylglycinamide (R04144, EC 6.3.4.13). Catalysed by phosphoribosylamine--glycine ligase / phosphoribosylglycinamide formyltransferase / phosphoribosylformylglycinamidine cyclo-ligase: 127521026, 127521035.
5'-Phosphoribosylglycinamide <=> 5'-Phosphoribosyl-N-formylglycinamide. 10-Formyltetrahydrofolate + 5'-Phosphoribosylglycinamide <=> Tetrahydrofolate + 5'-Phosphoribosyl-N-formylglycinamide (R04325, EC 2.1.2.2). Catalysed by phosphoribosylamine--glycine ligase / phosphoribosylglycinamide formyltransferase / phosphoribosylformylglycinamidine cyclo-ligase: 127521026, 127521035.
5'-Phosphoribosyl-N-formylglycinamide <=> 2-(Formamido)-N1-(5'-phosphoribosyl)acetamidine. ATP + 5'-Phosphoribosyl-N-formylglycinamide + L-Glutamine + H2O <=> ADP + Orthophosphate + 2-(Formamido)-N1-(5'-phosphoribosyl)acetamidine + L-Glutamate (R04463, EC 6.3.5.3). Catalysed by phosphoribosylformylglycinamidine synthase: pfas (127501771).
2-(Formamido)-N1-(5'-phosphoribosyl)acetamidine <=> Aminoimidazole ribotide. ATP + 2-(Formamido)-N1-(5'-phosphoribosyl)acetamidine <=> ADP + Orthophosphate + Aminoimidazole ribotide (R04208, EC 6.3.3.1). Catalysed by phosphoribosylamine--glycine ligase / phosphoribosylglycinamide formyltransferase / phosphoribosylformylglycinamidine cyclo-ligase: 127521026, 127521035.
1-(5-Phospho-D-ribosyl)-5-amino-4-imidazolecarboxylate <=> Aminoimidazole ribotide. 1-(5-Phospho-D-ribosyl)-5-amino-4-imidazolecarboxylate <=> Aminoimidazole ribotide + CO2 (R04209, EC 4.1.1.21). Catalysed by phosphoribosylaminoimidazole carboxylase / phosphoribosylaminoimidazole-succinocarboxamide synthase: paics (127502654).
1-(5-Phospho-D-ribosyl)-5-amino-4-imidazolecarboxylate <=> 1-(5'-Phosphoribosyl)-5-amino-4-(N-succinocarboxamide)-imidazole. ATP + 1-(5-Phospho-D-ribosyl)-5-amino-4-imidazolecarboxylate + L-Aspartate <=> ADP + Orthophosphate + 1-(5'-Phosphoribosyl)-5-amino-4-(N-succinocarboxamide)-imidazole (R04591, EC 6.3.2.6). Catalysed by phosphoribosylaminoimidazole carboxylase / phosphoribosylaminoimidazole-succinocarboxamide synthase: paics.
1-(5'-Phosphoribosyl)-5-amino-4-(N-succinocarboxamide)-imidazole <=> 1-(5'-Phosphoribosyl)-5-amino-4-imidazolecarboxamide. 1-(5'-Phosphoribosyl)-5-amino-4-(N-succinocarboxamide)-imidazole <=> Fumarate + 1-(5'-Phosphoribosyl)-5-amino-4-imidazolecarboxamide (R04559, EC 4.3.2.2). Catalysed by adenylosuccinate lyase: adsl (127508467).
1-(5'-Phosphoribosyl)-5-amino-4-imidazolecarboxamide <=> 1-(5'-Phosphoribosyl)-5-formamido-4-imidazolecarboxamide. 10-Formyltetrahydrofolate + 1-(5'-Phosphoribosyl)-5-amino-4-imidazolecarboxamide <=> Tetrahydrofolate + 1-(5'-Phosphoribosyl)-5-formamido-4-imidazolecarboxamide (R04560, EC 2.1.2.3). Catalysed by phosphoribosylaminoimidazolecarboxamide formyltransferase / IMP cyclohydrolase: atic.
(2S,3S)-3-Hydroxy-2-methylbutanoyl-CoA <=> 2-Methylacetoacetyl-CoA. (2S,3S)-3-Hydroxy-2-methylbutanoyl-CoA + NAD+ <=> 2-Methylacetoacetyl-CoA + NADH + H+ (R04203, EC 1.1.1.178, 1.1.1.35). Catalysed by 3-hydroxyacyl-CoA dehydrogenase: hadh; enoyl-CoA hydratase / 3-hydroxyacyl-CoA dehydrogenase / 3,2-trans-enoyl-CoA isomerase: ehhadh; 3-hydroxyacyl-CoA dehydrogenase / 3-hydroxy-2-methylbutyryl-CoA dehydrogenase: hsd17b10 (127505258).
(2S,3S)-3-Hydroxy-2-methylbutanoyl-CoA <=> 2-Methylbut-2-enoyl-CoA. (2S,3S)-3-Hydroxy-2-methylbutanoyl-CoA <=> 2-Methylbut-2-enoyl-CoA + H2O (R04204, EC 4.2.1.17). Catalysed by enoyl-CoA hydratase: echs1; enoyl-CoA hydratase / 3-hydroxyacyl-CoA dehydrogenase / 3,2-trans-enoyl-CoA isomerase: ehhadh; enoyl-CoA hydratase / long-chain 3-hydroxyacyl-CoA dehydrogenase: hadhab, hadhaa.
Lathosterol <=> 7-Dehydrocholesterol. Lathosterol + 2 Ferrocytochrome b5 + Oxygen + 2 H+ <=> 7-Dehydrocholesterol + 2 Ferricytochrome b5 + 2 H2O (R07215, EC 1.14.19.20). Catalysed by Delta7-sterol 5-desaturase: sc5d.
1,7-Dimethylxanthine <=> 5-Acetylamino-6-formylamino-3-methyluracil (R07940, EC 2.3.1.5). Catalysed by arylamine N-acetyltransferase: zgc:101040 (127499905), 127515493.
1,7-Dimethylxanthine <=> 1,7-Dimethyluric acid. 1,7-Dimethylxanthine + Oxygen + H2O <=> 1,7-Dimethyluric acid + Hydrogen peroxide (R07977, EC 1.17.3.2). Catalysed by xanthine dehydrogenase/oxidase: xdh (127498190).
alpha-D-Glucose <=> alpha-D-Glucose 6-phosphate. alpha-D-Glucose + ADP <=> alpha-D-Glucose 6-phosphate + AMP (R09085, EC 2.7.1.147). Catalysed by ADP-dependent glucokinase: adpgk2, adpgk.
Very-long-chain (3R)-3-hydroxyacyl-CoA <=> Very-long-chain 3-oxoacyl-CoA. Very-long-chain (3R)-3-hydroxyacyl-CoA + NADP+ <=> Very-long-chain 3-oxoacyl-CoA + NADPH + H+ (R10826, EC 1.1.1.330). Catalysed by 17beta-estradiol 17-dehydrogenase / very-long-chain 3-oxoacyl-CoA reductase: hsd17b12b (127515898).
Very-long-chain (3R)-3-hydroxyacyl-CoA <=> Very-long-chain trans-2,3-dehydroacyl-CoA. Very-long-chain (3R)-3-hydroxyacyl-CoA <=> Very-long-chain trans-2,3-dehydroacyl-CoA + H2O (R10827, EC 4.2.1.134). Catalysed by very-long-chain (3R)-3-hydroxyacyl-CoA dehydratase: hacd3 (127499786).
UDP-glucose <=> D-Glucose 1-phosphate. UDP-glucose + H2O <=> UMP + D-Glucose 1-phosphate (R00287, EC 3.6.1.9). Catalysed by ectonucleotide pyrophosphatase/phosphodiesterase family member 1/3: 127500915, enpp1 (127502277).
UDP-glucose <=> D-Glucose 1-phosphate. UTP + D-Glucose 1-phosphate <=> Diphosphate + UDP-glucose (R00289, EC 2.7.7.9). Catalysed by UTP--glucose-1-phosphate uridylyltransferase: ugp2b (127498143), ugp2a (127521374).
UDP-glucose <=> Amylose. UDP-glucose + Amylose <=> UDP + Amylose (R00292, EC 2.4.1.11). Catalysed by glycogen synthase: gys1 (127508696).
D-Fructose <=> D-Fructose 6-phosphate. ATP + D-Fructose <=> ADP + D-Fructose 6-phosphate (R00760, EC 2.7.1.1). Catalysed by hexokinase: hk2, hkdc1, hk1.
Sucrose <=> D-Fructose. Sucrose + H2O <=> D-Fructose + D-Glucose (R00801, EC 3.2.1.20). Catalysed by maltase-glucoamylase: 127499478; lysosomal alpha-glucosidase: gaa (127509782), gaa2 (127509846); neutral alpha-glucosidase C: ganc (127498977).
(S)-3-Methyl-2-oxopentanoic acid + Enzyme N6-(lipoyl)lysine <=> [Dihydrolipoyllysine-residue (2-methylpropanoyl)transferase] S-(2-methylbutanoyl)dihydrolipoyllysine + CO2 (R04225, EC 1.2.4.4). Catalysed by 2-oxoisovalerate dehydrogenase E1 component subunit alpha: bckdha (127499548); 2-oxoisovalerate dehydrogenase E1 component subunit beta: bckdhb (127497191).
Episterol + 2 Ferrocytochrome b5 + Oxygen + 2 H+ <=> 5,7,24(28)-Ergostatrienol + 2 Ferricytochrome b5 + 2 H2O (R07505). Catalysed by Delta7-sterol 5-desaturase: sc5d.
Enzyme N6-(dihydrolipoyl)lysine + NAD+ <=> Enzyme N6-(lipoyl)lysine + NADH + H+ (R07618, EC 1.8.1.4). Catalysed by dihydrolipoyl dehydrogenase: dldh.

Other genes on the map
pdhx (127506986): dihydrolipoamide dehydrogenase-binding protein of pyruvate dehydrogenase complex [K13997]
bpnt2 (127524516): Golgi-resident PAP phosphatase [K15759; EC 3.1.3.7]

Modules complete in this genome
C10-C20 isoprenoid biosynthesis, non-plant eukaryotes (M00367)
C5 isoprenoid biosynthesis, mevalonate pathway (M00095)
Heme biosynthesis, animals and fungi, glycine => heme (M00868)
